Pathway: Degradation of flavonoids - Paenibacillus sp. FSL R5-0912
KEGG pathway paeq00946
Organism: Paenibacillus sp. FSL R5-0912 (Prokaryotes > Bacteria > Bacilli > Paenibacillus)
Derived from the reference map by orthology, which does not show that the pathway is active here.
Class: Metabolism > Biosynthesis of other secondary metabolites

Reactions:
  Daidzin => Daidzein. Daidzin + H2O <=> Daidzein + beta-D-Glucose (R13051, EC 3.2.1.21). Catalysed by beta-glucosidase: R50912_01145, R50912_08225, R50912_08350, R50912_09175, R50912_24015, R50912_27210, R50912_30010.
  Genistin => Genistein. Genistin + H2O <=> Genistein + beta-D-Glucose (R13052, EC 3.2.1.21). Catalysed by beta-glucosidase: R50912_01145, R50912_08225, R50912_08350, R50912_09175, R50912_24015, R50912_27210, R50912_30010.
  Rutin => Isoquercitrin. Rutin + H2O <=> Isoquercitrin + beta-L-Rhamnose (R13063, EC 3.2.1.40). Catalysed by alpha-L-rhamnosidase: R50912_23425.
  Isoquercitrin => Quercetin. Isoquercitrin + H2O <=> Quercetin + beta-D-Glucose (R13065, EC 3.2.1.21). Catalysed by beta-glucosidase: R50912_01145, R50912_08225, R50912_08350, R50912_09175, R50912_24015, R50912_27210, R50912_30010.
  Naringin => Naringenin 7-O-beta-D-glucoside. Naringin + H2O <=> Naringenin 7-O-beta-D-glucoside + beta-L-Rhamnose (R13064, EC 3.2.1.40). Catalysed by alpha-L-rhamnosidase: R50912_23425.
  Naringenin 7-O-beta-D-glucoside => Naringenin. Naringenin 7-O-beta-D-glucoside + H2O <=> Naringenin + beta-D-Glucose (R13081, EC 3.2.1.21). Catalysed by beta-glucosidase: R50912_01145, R50912_08225, R50912_08350, R50912_09175, R50912_24015, R50912_27210, R50912_30010.
